L-isoleucine biosynthesis IV in Clostridiales bacterium
Subsystem of Generated by homology with MetaCyc database (JunGeng/Microbiota-D3), a genome-scale metabolic model of Clostridiales bacterium. It holds 3 reactions and 10 genes.

- (R)-2,3-dihydroxy-3-methylpentanoate => (S)-3-methyl-2-oxopentanoate + H2O in the system. 2,3-dihydroxy-3-methylvalerate hydro-lyase;(R)-2,3-dihydroxy-3-methylpentanoate dehydratase;dihydroxy-acid dehydratase (EC 4.2.1.9), encoded by WP_008718881.1 or WP_008719485.1 or WP_008722240.1 or WP_008722480.1 or WP_008724219.1 or WP_040380224.1 or WP_083795304.1.
- 2-oxoglutarate + L-isoleucine <=> (S)-3-methyl-2-oxopentanoate + L-glutamate in the system. branched-chain-amino-acid aminotransferase;isoleucine transaminase;L-isoleucine:2-oxoglutarate aminotransferase (EC 2.6.1.42), encoded by WP_008721374.1.
- 2-oxobutanoate + H+ + pyruvate => (S)-2-aceto-2-hydroxybutanoate + CO2 in the system. (S)-2-aceto-2-hydroxybutanoate synthase;acetohydroxybutanoate synthase;pyruvate:2-oxobutanoate acetaldehydetransferase (decarboxylating) (EC 2.2.1.6), encoded by WP_008719482.1 or WP_008722991.1.